Ubiquinone and other terpenoid-quinone biosynthesis in Acinetobacter baumannii IS 123
Subsystem of AGORA2 Acinetobacter baumannii IS 123, a genome-scale metabolic model of Acinetobacter baumannii IS 123, version 2.01. It holds 23 reactions and 9 genes.

1. Aminodeoxyfutalosine deaminase (ADXFTDA)
   6-Amino-6-deoxyfutalosine + H2O -> Futalosinate + Ammonium  (cytosol)
   Genes: 903899.3.1385.peg

2. Futalosine hydrolase (FTHD)
   Futalosinate + H2O -> Dehypoxanthine futalosinate + Hypoxanthine  (cytosol)
   Genes: 903899.3.1385.peg

3. Aminodeoxyfutalosine nucleosidase (ADXFTNS)
   6-Amino-6-deoxyfutalosine + H2O -> Adenine + Dehypoxanthine futalosinate + H+  (cytosol)
   Genes: 903899.3.1385.peg

4. S-adenosylmethione:2-demthylmenaquinone methyltransferase (menaquinone 8) (AMMQT8r)
   2-Demethylmenaquinone 8 + S-Adenosyl-L-methionine <-> S-Adenosyl-L-homocysteine + H+ + Menaquinone 8  (cytosol)
   Genes: 903899.3.3276.peg

5. 3-demethylubiquinone-9 3-o-methyltransferase (DMQMT2), EC 2.1.1.64
   S-Adenosyl-L-methionine + 2-Octaprenyl-3-methyl-5-hydroxy-6-methoxy-1,4-benzoquinone <-> S-Adenosyl-L-homocysteine + Ubiquinone-8  (cytosol)
   Genes: 903899.3.106_11.peg or 903899.3.106_11.peg

6. Chorismate pyruvate lyase (CHRPL), EC 4.1.3.40
   chorismate -> 4-hydroxybenzoate + Pyruvate  (cytosol)
   Genes: 903899.3.3868_1.peg

7. Hydroxybenzoate octaprenyltransferase (HBZOPT), EC 2.5.1.39
   4-hydroxybenzoate + all-trans-Octaprenyl diphosphate -> 3-Octaprenyl-4-hydroxybenzoate + Diphosphate  (cytosol)
   Genes: 903899.3.3867_4.peg

8. Octaprenyl-hydroxybenzoate decarboxylase (OPHBDC), EC 4.1.1.-
   3-Octaprenyl-4-hydroxybenzoate + H+ -> 2-Octaprenylphenol + CO2  (cytosol)
   Genes: 903899.3.3279_7.peg

9. R04987 (NOPHMO), EC 1.14.13.-
   2-Octaprenylphenol + H+ + NADPH + O2 -> 2-Octaprenyl-6-hydroxyphenol + H2O + NADP+  (cytosol)
   Genes: 903899.3.1279.peg

10. 2-octaprenyl-6-hydroxyphenol methylase (OHPHM), EC 2.1.1.222, 2.1.1.64
   2-Octaprenyl-6-hydroxyphenol + S-Adenosyl-L-methionine -> 2-Octaprenyl-6-methoxyphenol + S-Adenosyl-L-homocysteine + H+  (cytosol)
   Genes: 903899.3.106_11.peg or 903899.3.106_11.peg

11. 2-octaprenyl-6-methoxyphenol hydroxylase (2OMPHH), EC 1.14.13.-
   2-Octaprenyl-6-methoxyphenol + O2 -> 2-Octaprenyl-6-methoxy-1,4-benzoquinone + H2O  (cytosol)
   Genes: 903899.3.1278.peg

12. 2-octaprenyl-6-methoxyphenol hydroxylase (anaerobic) (OMPHHX3), EC 1.14.13.-
   2-Octaprenyl-6-methoxyphenol + 2 ATP + 3 H2O + NAD+ -> 2-Octaprenyl-6-methoxy-1,4-benzoquinol + 2 ADP + 3 H+ + NADH + 2 phosphate  (cytosol)

13. 2-Octaprenyl-6-methoxy-benzoquinol methylase (OMBZLM), EC 2.1.1.201
   2-Octaprenyl-6-methoxy-1,4-benzoquinol + S-Adenosyl-L-methionine -> 2-Octaprenyl-3-methyl-6-methoxy- 1,4-benzoquinol + S-Adenosyl-L-homocysteine + H+  (cytosol)

14. 2-Octaprenyl-3-methyl-6-methoxy-1,4-benzoquinol hydroxylase (anaerobic) (OMMBLHX3), EC 1.14.13.-
   2-Octaprenyl-3-methyl-6-methoxy- 1,4-benzoquinol + 2 ATP + 3 H2O + NAD+ -> 2-Octaprenyl-3-methyl-5-hydroxy-6-methoxy-1,4-benzoquinol + 2 ADP + 3 H+ + NADH + 2 phosphate  (cytosol)

15. 3-Dimethylubiquinonol 3-methyltransferase (DMQMT), EC 2.1.1.64
   2-Octaprenyl-3-methyl-5-hydroxy-6-methoxy-1,4-benzoquinol + S-Adenosyl-L-methionine -> S-Adenosyl-L-homocysteine + H+ + Ubiquinol-8  (cytosol)

16. 2-Octaprenylphenol hydroxylase (anaerobic) (OPHHX3)
   2-Octaprenylphenol + 2 ATP + 3 H2O + NAD+ -> 2-Octaprenyl-6-hydroxyphenol + 2 ADP + 3 H+ + NADH + 2 phosphate  (cytosol)

17. 2 succinyl 6 hydroxy 2 4 cyclohexadiene 1 carboxylate synthase (2S6HCC), EC 4.2.99.20, 2.2.1.9
   2-Oxoglutarate + H+ + Isochorismate <-> 2-Succinyl-6-hydroxy-2,4-cyclohexadiene-1-carboxylate + CO2 + Pyruvate  (cytosol)

18. O-succinylbenzoate-CoA synthase (SUCBZS), EC 4.2.1.-
   2-Succinyl-6-hydroxy-2,4-cyclohexadiene-1-carboxylate -> H2O + o-Succinylbenzoate  (cytosol)

19. o-succinylbenzoate-CoA ligase (SUCBZL), EC 6.2.1.26
   ATP + CoA + o-Succinylbenzoate -> AMP + Diphosphate + O-Succinylbenzoyl-CoA  (cytosol)

20. naphthoate synthase (NPHS), EC 4.1.3.36
   O-Succinylbenzoyl-CoA -> CoA + 1,4-Dihydroxy-2-naphthoate  (cytosol)

21. 1,4-dihydroxy-2-naphthoate octaprenyltransferase (DHNAOT4), EC 2.5.1.74
   1,4-Dihydroxy-2-naphthoate + H+ + all-trans-Octaprenyl diphosphate -> 2-Demethylmenaquinol 8 + CO2 + Diphosphate  (cytosol)

22. S-adenosylmethione:2-demthylmenaquinole methyltransferase (menaquinone 8) (AMMQLT8), EC 2.1.1.163
   2-Demethylmenaquinol 8 + S-Adenosyl-L-methionine -> S-Adenosyl-L-homocysteine + H+ + Menaquinol 8  (cytosol)

23. isochorismate synthase (ICHORS), EC 5.4.99.6
   chorismate <-> Isochorismate  (cytosol)
   Genes: ACINIS123_RS10870